One subsystem of Model Exported from COBRA Toolbox (emilpaulitz/PCM), a genome-scale metabolic model of an organism or community that the file does not name: 5 reactions and 1 gene.

1. ATP:thiamine diphosphotransferase, EC 2.7.6.2
   Adenosine 5-triphosphate + Thiamine + 0.447453 prot_standard → Adenosine 5-monophosphate + ThPP, Thiamine pyrophosphate + H+, proton  (chloroplast)
   Note: Evidence and GPR from Uniprot or BRENDA

2. 2-methyl-4-amino-5-hydroxymethylpyrimidine-diphosphate:4-methyl-5-(2-phosphoethyl)-thiazole 2-methyl-4-aminopyridine-5-methenyltransferase, EC 2.5.1.3
   H+, proton + 4-Methyl-5-(2-phosphooxyethyl)thiazole + 4-Amino-5-hydroxymethyl-2-methylpyrimidine diphosphate + 3.98039 prot_Q5M731 → Diphosphate, Pyrophosphate + Thiamin monophosphate  (chloroplast)
   Genes: At1g22940
   Note: Imported from aragem model, gpr from Uniprot

3. 2-methyl-4-amino-5-hydroxymethylpyrimidine-diphosphate:2-(2-carboxy-4-methylthiazol-5-yl)ethyl phosphate 2-methyl-4-aminopyrimidine-5-methenyltransferase (reversible), EC 2.5.1.3
   Diphosphate, Pyrophosphate + H+, proton + Thiamin monophosphate + CO2, carbon dioxide + 3.98039 prot_Q5M731 → 4-Amino-5-hydroxymethyl-2-methylpyrimidine diphosphate + 2-(2-Carboxy-4-methylthiazol-5-yl)ethyl phosphate  (chloroplast)
   Genes: At1g22940

4. 2-methyl-4-amino-5-hydroxymethylpyrimidine-diphosphate:2-(2-carboxy-4-methylthiazol-5-yl)ethyl phosphate 2-methyl-4-aminopyrimidine-5-methenyltransferase, EC 2.5.1.3
   4-Amino-5-hydroxymethyl-2-methylpyrimidine diphosphate + 2-(2-Carboxy-4-methylthiazol-5-yl)ethyl phosphate + 3.98039 prot_Q5M731 → Diphosphate, Pyrophosphate + H+, proton + Thiamin monophosphate + CO2, carbon dioxide  (chloroplast)
   Genes: At1g22940

5. thiamin monophosphate phosphohydrolase, EC 3.1.3.1, 3.1.3.100, 3.1.3.2
   H2O, water + Thiamin monophosphate + 0.447453 prot_standard → Orthophosphate + Thiamine  (chloroplast)
   Note: Imported from aragem model, gpr from Uniprot

Subsystem: MetaCyc:thiamine diphosphate biosynthesis IV (eukaryotes)